One subsystem of Escherichia coli str. K-12 substr. MG1655 (BT287/gem_fork), a genome-scale metabolic model of Escherichia coli: 17 reactions and 19 genes.

reaction | equation | compartment | EC | gene rule | PMID
Allantoinase | Allantoin + H2O → Allantoate + H+ | cytosol | 3.5.2.5 | allB [b0512] | -
Allantoate amidinohydrolase | Allantoate + H2O + 2 H+ → CO2 + Ammonium + S-ureidoglycine | cytosol | - | allC [b0516] | -
Ureidoglycine aminohydrolase | H2O + S-ureidoglycine → Ammonium + (-)-Ureidoglycolate | cytosol | - | allE [b0515] | -
Ureidoglycolate hydrolase | H2O + 2 H+ + (-)-Ureidoglycolate → CO2 + Glyoxylate + 2 Ammonium | cytosol | 3.5.1.116, 3.5.3.19 | allA [b0505] | -
Cyanate aminohydrolase | Cyanate + 3 H+ + Bicarbonate → 2 CO2 + Ammonium | cytosol | 4.2.1.104 | cynS [b0340] | -
Carbamate kinase | ATP + CO2 + Ammonium ⇌ ADP + Carbamoyl phosphate + 2 H+ | cytosol | 2.7.2.2 | ybcF [b0521] | -
Nitrate reductase (Ubiquinol-8) | Nitrate [periplasm] + Ubiquinol-8 [cytosol] → H2O [periplasm] + Nitrite [periplasm] + Ubiquinone-8 [cytosol] | several | - | napH [b2204] and napG [b2205] and napC [b2202] and napB [b2203] and napA [b2206] | -
Nitrite Reductase (Menaquinole-8, periplasm) | 2 H+ [periplasm] + 3 Menaquinol 8 [cytosol] + Nitrite [periplasm] → 2 H2O [periplasm] + 3 Menaquinone 8 [cytosol] + Ammonium [periplasm] | several | - | nrfC [b4072] and nrfA [b4070] and nrfB [b4071] and nrfD [b4073] | -
Nitrite Reductase (Ubiquinole-8, periplasm) | 2 H+ [periplasm] + Nitrite [periplasm] + 3 Ubiquinol-8 [cytosol] → 2 H2O [periplasm] + Ammonium [periplasm] + 3 Ubiquinone-8 [cytosol] | several | - | nrfC [b4072] and nrfA [b4070] and nrfB [b4071] and nrfD [b4073] | -
Nitrate reductase (Menaquinol-8) (periplasm) | Menaquinol 8 [cytosol] + Nitrate [periplasm] → H2O [periplasm] + Menaquinone 8 [cytosol] + Nitrite [periplasm] | several | 1.7.99.4 | napB [b2203] and napA [b2206] and napC [b2202] | -
Nitric oxide dioxygenase | NADPH + 2 Nitric oxide + 2 O2 → H+ + NADP+ + 2 Nitrate | cytosol | 1.14.12.17 | hmp [b2552] | -
Nitric oxide dioxygenase | NADH + 2 Nitric oxide + 2 O2 → H+ + NAD+ + 2 Nitrate | cytosol | 1.14.12.17 | hmp [b2552] | -
NADH:flavorubredoxin oxidoreductase | H+ + NADH + 2 Nitric oxide → H2O + Nitrous oxide + NAD+ | cytosol | 1.7.1.14 | norW [b2711] and norV [b2710] | -
4-(2-Aminoethyl)-1,2-benzenediol:oxygen oxidoreductase(deaminating)(flavin-containing) | Dopamine + H2O + O2 → 3,4-Dihydroxyphenylacetaldehyde + Hydrogen peroxide + Ammonium | periplasm | 1.4.3.21, 1.4.3.4, 1.4.9.2 | tynA [b1386] | -
Tyramine:oxygen oxidoreductase(deaminating)(flavin-containing) (periplasm) | H2O + O2 + Tyramine → 4-Hydroxyphenylacetaldehyde + Hydrogen peroxide + Ammonium | periplasm | 1.4.3.21, 1.4.3.22, 1.4.3.4 | tynA [b1386] | -
Phenethylamine oxidase | H2O + O2 + Phenethylamine → Hydrogen peroxide + Ammonium + Phenylacetaldehyde | periplasm | 1.4.3.21, 1.4.3.22, 1.4.3.4 | tynA [b1386] | -
Oxamate transcarbamoylase | Oxalureate + Phosphate → Carbamoyl phosphate + Oxamate | cytosol | 2.1.3.5 | - | -

Subsystem: Nitrogen Metabolism